One subsystem of AGORA2 Escherichia coli KTE6, a genome-scale metabolic model of Escherichia coli KTE6, version 2.01: 6 reactions and 2 genes.

1. 7-alpha-hydroxysteroid dehydrogenase
   Cholate + Nicotinamide adenine dinucleotide <-> 3alpha,12alpha-Dihydroxy-7-oxo-5beta-cholanate + proton + Nicotinamide adenine dinucleotide - reduced  (cytosol)

2. 7-alpha hydroxysteroid dehydrogenase, NAD+ dependent, cholate specific, periplasmatic
   Cholate [periplasm] + Nicotinamide adenine dinucleotide [cytosol] <-> 3alpha,12alpha-Dihydroxy-7-oxo-5beta-cholanate [periplasm] + proton [cytosol] + Nicotinamide adenine dinucleotide - reduced [cytosol]

3. 7-alpha hydroxysteroid dehydrogenase, NAD+ dependent, chenodeoxycholate specific, periplasmatic
   chenodeoxycholate [periplasm] + Nicotinamide adenine dinucleotide [cytosol] <-> 7-Dehydrochenodeoxycholate [periplasm] + proton [cytosol] + Nicotinamide adenine dinucleotide - reduced [cytosol]

4. Glycodeoxycholate hydrolysis by bile salt hydrolase (EC 3.5.1.24), periplasmatic
   Glycodeoxycholic Acid + Water -> deoxycholic acid + Glycine + proton  (periplasm)

5. rxn03289
   3alpha,7alpha,12alpha,24-Tetrahydroxy-5beta-cholestanoyl-CoA + Nicotinamide adenine dinucleotide <-> 3alpha,7alpha,12alpha-trihydroxy-24-oxo-5beta-cholestan-26-oyl-CoA(4-) + proton + Nicotinamide adenine dinucleotide - reduced  (cytosol)
   Genes: WCG_RS01305 or WCG_RS16805

6. Taurodeoxycholate hydrolysis by bile salt hydrolase (EC 3.5.1.24), periplasmatic
   Water + Taurodeoxycholic acid -> deoxycholic acid + Taurine  (periplasm)

Genes: WCG_RS01305, WCG_RS16805

Subsystem: Bile acid metabolism